One subsystem of L_lactis_NZ9000 (DriesClose/Validation-PaRMMoSaHN), a genome-scale metabolic model of an organism or community that the file does not name: 10 reactions and 7 genes.

1. D-Glucosamine 1-phosphate 1,6-phosphomutase, EC 5.4.2.10
   D-Glucosamine1-phosphate <=> D-Glucosamine phosphate  (cytosol)
   Genes: KDHFCO_02345

2. N-Acetyl-D-galactosamine 6-phosphate amidohydrolase, EC 3.5.1.25, 3.5.1.80
   H2O + N-Acetyl-D-galactosamine 6-phosphate <=> Acetate + D-Galactosamine 6-phosphate  (cytosol)
   Genes: KDHFCO_05855

3. Acetyl-CoA:D-glucosamine-1-phosphate N-acetyltransferase, EC 2.3.1.157
   Acetyl-CoA + D-Glucosamine1-phosphate => H+ + CoA + N-Acetyl-D-glucosamine1-phosphate  (cytosol)
   Genes: KDHFCO_10725

4. UTP:N-acetyl-alpha-D-glucosamine-1-phosphate uridylyltransferase, EC 2.7.7.23
   UTP + N-Acetyl-D-glucosamine1-phosphate <=> PPi + UDP-N-acetylglucosamine  (cytosol)
   Genes: KDHFCO_10725

5. Phosphoenolpyruvate:UDP-N-acetyl-D-glucosamine 1-carboxyvinyl-transferase, EC 2.5.1.7
   Phosphoenolpyruvate + UDP-N-acetylglucosamine => Phosphate + UDP-N-acetylglucosamine enolpyruvate  (cytosol)
   Genes: KDHFCO_01735 or KDHFCO_02685

6. UDP-N-acetylmuramate:NADP+ oxidoreductase, EC 1.3.1.98, 1.1.1.158
   H+ + NADH + UDP-N-acetylglucosamine enolpyruvate => NAD + UDP-MurNAc  (cytosol)
   Genes: KDHFCO_06970

7. UDP-N-acetylmuramate:NADP+ oxidoreductase, EC 1.3.1.98, 1.1.1.158
   H+ + NADPH + UDP-N-acetylglucosamine enolpyruvate => NADP + UDP-MurNAc  (cytosol)
   Genes: KDHFCO_06970

8. N-acetylmuramate 6-phosphate hydro-lyase (N-acetyl-D-glucosamine 6-phosphate forming), EC 4.2.1.126
   H2O + MurNAc 6-phosphate => H+ + D-Lactate + N-Acetyl-D-glucosamine 6-phosphate  (cytosol)
   Genes: KDHFCO_07450

9. N-Acetyl-D-glucosamine-6-phosphate amidohydrolase, EC 3.5.1.25, 3.5.1.80
   H2O + N-Acetyl-D-glucosamine 6-phosphate => Acetate + D-Glucosamine phosphate  (cytosol)
   Genes: KDHFCO_05855

10. N-acetylmuramate 6-phosphate hydro-lyase (N-acetyl-D-glucosamine 6-phosphate forming), EC 4.2.1.126
   H2O + 2-acetamido-3-O-[(1R)-1-carboxylatoethyl]-2-deoxy-6-O-phosphonato-beta-D-glucopyranose => D-Lactate + N-Acetyl-D-glucosamine 6-phosphate  (cytosol)
   Genes: KDHFCO_07450

Subsystem: peptidoglycan recycling I